Cell Envelope Biosynthesis in Streptococcus sobrinus DSM 20742 ATCC 33478
Subsystem of EMBL GEMs Streptococcus sobrinus DSM 20742 ATCC 33478, a genome-scale metabolic model of Streptococcus sobrinus DSM 20742 ATCC 33478. It holds 101 reactions and 32 genes.
The model file names no subsystems; reactions are grouped by the subsystem or pathway that their identifiers have in BiGG, VMH, KEGG or MetaCyc, so a group may be only a fragment of its pathway.

- Acetoacetyl-ACP + H+ + NADPH <=> (3R)-3-Hydroxyacyl-[acyl-carrier protein] + NADP+ in the cytosol. 3-oxoacyl-[acyl-carrier-protein] reductase (n-C4:0) (EC 1.1.1.100), encoded by fabG [WP_002960837_1] or fabG [WP_002961466_1] or DK181_RS09975 [WP_002961706_1] or DK181_RS06900 [WP_019781377_1].
- (3R)-3-Hydroxyacyl-[acyl-carrier protein] => But-2-enoyl-[acyl-carrier protein] + H2O in the cytosol. 3-hydroxyacyl-[acyl-carrier-protein] dehydratase (n-C4:0) (EC 4.2.1.58), encoded by fabZ [WP_002961469_1].
- But-2-enoyl-[acyl-carrier protein] + H+ + NADH => Butyryl-ACP (n-C4:0ACP) + NAD+ in the cytosol. Enoyl-[acyl-carrier-protein] reductase (NADH) (n-C4:0) (EC 2.3.1.-), encoded by fabK [WP_019781549_1].
- Butyryl-ACP (n-C4:0ACP) + H+ + Malonyl-[acyl-carrier protein] => 3-Oxohexanoyl-[acyl-carrier protein] + Acyl carrier protein + CO2 in the cytosol. 3-oxoacyl-[acyl-carrier-protein] synthase (n-C6:0) (EC 2.3.1.86), encoded by DK181_RS09555 [WP_019781548_1] or fabF [WP_021674281_1].
- 3-Oxohexanoyl-[acyl-carrier protein] + H+ + NADPH <=> (R)-3-Hydroxyhexanoyl-[acyl-carrier protein] + NADP+ in the cytosol. 3-oxoacyl-[acyl-carrier-protein] reductase (n-C6:0) (EC 2.3.1.86), encoded by fabG [WP_002960837_1] or fabG [WP_002961466_1] or DK181_RS09975 [WP_002961706_1] or DK181_RS06900 [WP_019781377_1].
- (R)-3-Hydroxyhexanoyl-[acyl-carrier protein] => H2O + Trans-Hex-2-enoyl-[acyl-carrier protein] in the cytosol. 3-hydroxyacyl-[acyl-carrier-protein] dehydratase (n-C6:0) (EC 4.2.1.59), encoded by fabZ [WP_002961469_1].
- H+ + NADH + Trans-Hex-2-enoyl-[acyl-carrier protein] => Hexanoyl-ACP (n-C6:0ACP) + NAD+ in the cytosol. Enoyl-[acyl-carrier-protein] reductase (NADH) (n-C6:0) (EC 2.3.1.-), encoded by fabK [WP_019781549_1].
- H+ + Hexanoyl-ACP (n-C6:0ACP) + Malonyl-[acyl-carrier protein] => 3-Oxooctanoyl-[acyl-carrier protein] + Acyl carrier protein + CO2 in the cytosol. 3-oxoacyl-[acyl-carrier-protein] synthase (n-C8:0) (EC 2.3.1.86), encoded by DK181_RS09555 [WP_019781548_1] or fabF [WP_021674281_1].
- 3-Oxooctanoyl-[acyl-carrier protein] + H+ + NADPH <=> (R)-3-Hydroxyoctanoyl-[acyl-carrier protein] + NADP+ in the cytosol. 3-oxoacyl-[acyl-carrier-protein] reductase (n-C8:0) (EC 2.3.1.86), encoded by fabG [WP_002960837_1] or fabG [WP_002961466_1] or DK181_RS09975 [WP_002961706_1] or DK181_RS06900 [WP_019781377_1].
- (R)-3-Hydroxyoctanoyl-[acyl-carrier protein] => H2O + Trans-Oct-2-enoyl-[acyl-carrier protein] in the cytosol. 3-hydroxyacyl-[acyl-carrier-protein] dehydratase (n-C8:0) (EC 4.2.1.59), encoded by fabZ [WP_002961469_1].
- H+ + NADH + Trans-Oct-2-enoyl-[acyl-carrier protein] => NAD+ + Octanoyl-ACP (n-C8:0ACP) in the cytosol. Enoyl-[acyl-carrier-protein] reductase (NADH) (n-C8:0) (EC 2.3.1.-), encoded by fabK [WP_019781549_1].
- H+ + Malonyl-[acyl-carrier protein] + Octanoyl-ACP (n-C8:0ACP) => 3-Oxodecanoyl-[acyl-carrier protein] + Acyl carrier protein + CO2 in the cytosol. 3-oxoacyl-[acyl-carrier-protein] synthase (n-C10:0) (EC 2.3.1.86), encoded by DK181_RS09555 [WP_019781548_1] or fabF [WP_021674281_1].
- 3-Oxodecanoyl-[acyl-carrier protein] + H+ + NADPH <=> (R)-3-Hydroxydecanoyl-[acyl-carrier protein] + NADP+ in the cytosol. 3-oxoacyl-[acyl-carrier-protein] reductase (n-C10:0) (EC 2.3.1.86), encoded by fabG [WP_002960837_1] or fabG [WP_002961466_1] or DK181_RS09975 [WP_002961706_1] or DK181_RS06900 [WP_019781377_1].
- (R)-3-Hydroxydecanoyl-[acyl-carrier protein] => H2O + Trans-Dec-2-enoyl-[acyl-carrier protein] in the cytosol. 3-hydroxyacyl-[acyl-carrier-protein] dehydratase (n-C10:0) (EC 4.2.1.59), encoded by fabZ [WP_002961469_1].
- H+ + NADH + Trans-Dec-2-enoyl-[acyl-carrier protein] => Decanoyl-ACP (n-C10:0ACP) + NAD+ in the cytosol. Enoyl-[acyl-carrier-protein] reductase (NADH) (n-C10:0) (EC 2.3.1.-), encoded by fabK [WP_019781549_1].
- Decanoyl-ACP (n-C10:0ACP) + H+ + Malonyl-[acyl-carrier protein] => 3-Oxododecanoyl-[acyl-carrier protein] + Acyl carrier protein + CO2 in the cytosol. 3-oxoacyl-[acyl-carrier-protein] synthase (n-C12:0) (EC 2.3.1.86), encoded by DK181_RS09555 [WP_019781548_1] or fabF [WP_021674281_1].
- 3-Oxododecanoyl-[acyl-carrier protein] + H+ + NADPH <=> (R)-3-Hydroxydodecanoyl-[acyl-carrier protein] + NADP+ in the cytosol. 3-oxoacyl-[acyl-carrier-protein] reductase (n-C12:0) (EC 2.3.1.86), encoded by fabG [WP_002960837_1] or fabG [WP_002961466_1] or DK181_RS09975 [WP_002961706_1] or DK181_RS06900 [WP_019781377_1].
- (R)-3-Hydroxydodecanoyl-[acyl-carrier protein] => H2O + Trans-Dodec-2-enoyl-[acyl-carrier protein] in the cytosol. 3-hydroxyacyl-[acyl-carrier-protein] dehydratase (n-C12:0) (EC 4.2.1.59), encoded by fabZ [WP_002961469_1].
- H+ + NADH + Trans-Dodec-2-enoyl-[acyl-carrier protein] => Dodecanoyl-ACP (n-C12:0ACP) + NAD+ in the cytosol. Enoyl-[acyl-carrier-protein] reductase (NADH) (n-C12:0) (EC 2.3.1.-), encoded by fabK [WP_019781549_1].
- Dodecanoyl-ACP (n-C12:0ACP) + H+ + Malonyl-[acyl-carrier protein] => 3-Oxotetradecanoyl-[acyl-carrier protein] + Acyl carrier protein + CO2 in the cytosol. 3-oxoacyl-[acyl-carrier-protein] synthase (n-C14:0) (EC 2.3.1.86), encoded by DK181_RS09555 [WP_019781548_1] or fabF [WP_021674281_1].
- 3-Oxotetradecanoyl-[acyl-carrier protein] + H+ + NADPH <=> (R)-3-Hydroxytetradecanoyl-[acyl-carrier protein] + NADP+ in the cytosol. 3-oxoacyl-[acyl-carrier-protein] reductase (n-C14:0) (EC 2.3.1.86), encoded by fabG [WP_002960837_1] or fabG [WP_002961466_1] or DK181_RS09975 [WP_002961706_1] or DK181_RS06900 [WP_019781377_1].
- (R)-3-Hydroxytetradecanoyl-[acyl-carrier protein] => H2O + Trans-Tetradec-2-enoyl-[acyl-carrier protein] in the cytosol. 3-hydroxyacyl-[acyl-carrier-protein] dehydratase (n-C14:0) (EC 4.2.1.59), encoded by fabZ [WP_002961469_1].
- H+ + NADH + Trans-Tetradec-2-enoyl-[acyl-carrier protein] => Myristoyl-ACP (n-C14:0ACP) + NAD+ in the cytosol. Enoyl-[acyl-carrier-protein] reductase (NADH) (n-C14:0) (EC 2.3.1.-), encoded by fabK [WP_019781549_1].
- H+ + Malonyl-[acyl-carrier protein] + Myristoyl-ACP (n-C14:0ACP) => 3-Oxohexadecanoyl-[acyl-carrier protein] + Acyl carrier protein + CO2 in the cytosol. 3-oxoacyl-[acyl-carrier-protein] synthase (n-C16:0) (EC 2.3.1.86), encoded by DK181_RS09555 [WP_019781548_1] or fabF [WP_021674281_1].
- 3-Oxohexadecanoyl-[acyl-carrier protein] + H+ + NADPH <=> R-3-hydroxypalmitoyl-[acyl-carrier protein] + NADP+ in the cytosol. 3-oxoacyl-[acyl-carrier-protein] reductase (n-C16:0) (EC 2.3.1.86), encoded by fabG [WP_002960837_1] or fabG [WP_002961466_1] or DK181_RS09975 [WP_002961706_1] or DK181_RS06900 [WP_019781377_1].
- R-3-hydroxypalmitoyl-[acyl-carrier protein] => H2O + Trans-Hexadec-2-enoyl-[acyl-carrier protein] in the cytosol. 3-hydroxyacyl-[acyl-carrier-protein] dehydratase (n-C16:0) (EC 4.2.1.59), encoded by fabZ [WP_002961469_1].
- H+ + NADH + Trans-Hexadec-2-enoyl-[acyl-carrier protein] => NAD+ + Palmitoyl-ACP (n-C16:0ACP) in the cytosol. Enoyl-[acyl-carrier-protein] reductase (NADH) (n-C16:0) (EC 1.3.1.9), encoded by fabK [WP_019781549_1].
- H+ + Malonyl-[acyl-carrier protein] + Palmitoyl-ACP (n-C16:0ACP) => 3-Oxooctadecanoyl-[acyl-carrier protein] + Acyl carrier protein + CO2 in the cytosol. 3-oxoacyl-[acyl-carrier-protein] synthase (n-C18:0) (EC 2.3.1.41), encoded by DK181_RS09555 [WP_019781548_1] or fabF [WP_021674281_1].
- 3-Oxooctadecanoyl-[acyl-carrier protein] + H+ + NADPH <=> (R)-3-Hydroxyoctadecanoyl-[acyl-carrier protein] + NADP+ in the cytosol. 3-oxoacyl-[acyl-carrier-protein] reductase (n-C18:0) (EC 1.1.1.100), encoded by fabG [WP_002960837_1] or fabG [WP_002961466_1] or DK181_RS09975 [WP_002961706_1] or DK181_RS06900 [WP_019781377_1].
- (R)-3-Hydroxyoctadecanoyl-[acyl-carrier protein] => H2O + Trans-octadec-2-enoyl-[acyl-carrier protein] in the cytosol. 3-hydroxyacyl-[acyl-carrier-protein] dehydratase (n-C18:0) (EC 4.2.1.61), encoded by fabZ [WP_002961469_1].
- H+ + NADH + Trans-octadec-2-enoyl-[acyl-carrier protein] => NAD+ + Octadecanoyl-ACP (n-C18:0ACP) in the cytosol. Enoyl-[acyl-carrier-protein] reductase (NADH) (n-C18:0) (EC 1.3.1.9), encoded by fabK [WP_019781549_1].
- Acyl carrier protein + ATP + Tetradecanoate (n-C14:0) => AMP + Myristoyl-ACP (n-C14:0ACP) + Diphosphate in the cytosol. Acyl-[acyl-carrier-protein] synthetase (n-C14:0) (EC 6.2.1.20), no gene assigned.
- Acyl carrier protein + ATP + Tetradecenoate (n-C14:1) => AMP + Diphosphate + Cis-tetradec-7-enoyl-[acyl-carrier protein] (n-C14:1) in the cytosol. Acyl-[acyl-carrier-protein] synthetase  (n-C14:1) (EC 6.2.1.20), no gene assigned.
- H+ + Malonyl-[acyl-carrier protein] + Cis-tetradec-7-enoyl-[acyl-carrier protein] (n-C14:1) => 3-oxo-cis-palm-9-eoyl-[acyl-carrier protein] + Acyl carrier protein + CO2 in the cytosol. 3-oxoacyl-[acyl-carrier-protein] synthase (n-C16:1) (EC 2.3.1.41), encoded by DK181_RS09555 [WP_019781548_1] or fabF [WP_021674281_1].
- 3-oxo-cis-palm-9-eoyl-[acyl-carrier protein] + H+ + NADPH => (R)-3-hydroxy-cis-palm-9-eoyl-[acyl-carrier protein] + NADP+ in the cytosol. 3-oxoacyl-[acyl-carrier-protein] reductase (n-C16:1) (EC 1.1.1.100), encoded by fabG [WP_002960837_1] or fabG [WP_002961466_1] or DK181_RS09975 [WP_002961706_1] or DK181_RS06900 [WP_019781377_1].
- (R)-3-hydroxy-cis-palm-9-eoyl-[acyl-carrier protein] => H2O + Trans-3-cis-9-palmitoleoyl-[acyl-carrier protein] in the cytosol. 3-hydroxyacyl-[acyl-carrier-protein] dehydratase (n-C16:1) (EC 4.2.1.61), encoded by fabZ [WP_002961469_1].
- H+ + NADH + Trans-3-cis-9-palmitoleoyl-[acyl-carrier protein] => Cis-hexadec-9-enoyl-[acyl-carrier protein] (n-C16:1) + NAD+ in the cytosol. Enoyl-[acyl-carrier-protein] reductase (NADH) (n-C16:1) (EC 1.3.1.9), encoded by fabK [WP_019781549_1].
- H+ + Cis-hexadec-9-enoyl-[acyl-carrier protein] (n-C16:1) + Malonyl-[acyl-carrier protein] => 3-oxo-cis-vacc-11-enoyl-[acyl-carrier protein] + Acyl carrier protein + CO2 in the cytosol. 3-oxoacyl-[acyl-carrier-protein] synthase (n-C18:1) (EC 2.3.1.179), encoded by DK181_RS09555 [WP_019781548_1] or fabF [WP_021674281_1].
- 3-oxo-cis-vacc-11-enoyl-[acyl-carrier protein] + H+ + NADPH => (R)-3-hydroxy-cis-vacc-11-enoyl-[acyl-carrier protein] + NADP+ in the cytosol. 3-oxoacyl-[acyl-carrier-protein] reductase (n-C18:1) (EC 1.1.1.100), encoded by fabG [WP_002960837_1] or fabG [WP_002961466_1] or DK181_RS09975 [WP_002961706_1] or DK181_RS06900 [WP_019781377_1].
- (R)-3-hydroxy-cis-vacc-11-enoyl-[acyl-carrier protein] => H2O + Trans-3-cis-11-vacceoyl-[acyl-carrier protein] in the cytosol. 3-hydroxyacyl-[acyl-carrier-protein] dehydratase (n-C18:1) (EC 4.2.1.61), encoded by fabZ [WP_002961469_1].
- H+ + NADH + Trans-3-cis-11-vacceoyl-[acyl-carrier protein] => NAD+ + Cis-octadec-11-enoyl-[acyl-carrier protein] (n-C18:1) in the cytosol. Enoyl-[acyl-carrier-protein] reductase (NADH) (n-C18:1) (EC 1.3.1.9), encoded by fabK [WP_019781549_1].
- Acyl carrier protein + ATP + Hexadecanoate (n-C16:0) => AMP + Palmitoyl-ACP (n-C16:0ACP) + Diphosphate in the cytosol. Acyl-[acyl-carrier-protein] synthetase  (n-C16:0) (EC 6.2.1.20), no gene assigned.
- Acyl carrier protein + ATP + Hexadecenoate (n-C16:1) => AMP + Cis-hexadec-9-enoyl-[acyl-carrier protein] (n-C16:1) + Diphosphate in the cytosol. Acyl-[acyl-carrier-protein] synthetase  (n-C16:1), no gene assigned.
- Acyl carrier protein + ATP + Octadecenoate (n-C18:1) => AMP + Cis-octadec-11-enoyl-[acyl-carrier protein] (n-C18:1) + Diphosphate in the cytosol. Acyl-[acyl-carrier-protein] synthetase  (n-C18:1), no gene assigned.
- Acyl carrier protein + ATP + Octadecanoate (n-C18:0) => AMP + Octadecanoyl-ACP (n-C18:0ACP) + Diphosphate in the cytosol. Acyl-[acyl-carrier-protein] synthetase  (n-C18:0) (EC 6.2.1.20), no gene assigned.
- Acyl carrier protein + ATP + Dodecanoate (n-C12:0) => AMP + Dodecanoyl-ACP (n-C12:0ACP) + Diphosphate in the cytosol. Acyl-[acyl-carrier-protein] synthetase  (n-C12:0) (EC 6.2.1.), no gene assigned.
- Trans-Dec-2-enoyl-[acyl-carrier protein] <=> Cis-dec-3-enoyl-[acyl-carrier protein] (n-C10:1) in the cytosol. Trans-2-decenoyl-ACP isomerase, no gene assigned.
- Cis-dec-3-enoyl-[acyl-carrier protein] (n-C10:1) + H+ + Malonyl-[acyl-carrier protein] => 3-oxo-cis-dodec-5-enoyl-[acyl-carrier protein] + Acyl carrier protein + CO2 in the cytosol. 3-oxoacyl-[acyl-carrier-protein] synthase (n-C12:1) (EC 2.3.1.41), encoded by DK181_RS09555 [WP_019781548_1] or fabF [WP_021674281_1].
- 3-oxo-cis-dodec-5-enoyl-[acyl-carrier protein] + H+ + NADPH => (R)-3-hydroxy-cis-dodec-5-enoyl-[acyl-carrier protein] + NADP+ in the cytosol. 3-oxoacyl-[acyl-carrier-protein] reductase (n-C12:1) (EC 1.1.1.100), encoded by fabG [WP_002960837_1] or fabG [WP_002961466_1] or DK181_RS09975 [WP_002961706_1] or DK181_RS06900 [WP_019781377_1].
- (R)-3-hydroxy-cis-dodec-5-enoyl-[acyl-carrier protein] => H2O + Trans-3-cis-5-dodecenoyl-[acyl-carrier protein] in the cytosol. 3-hydroxyacyl-[acyl-carrier-protein] dehydratase (n-C12:1) (EC 4.2.1.61), encoded by fabZ [WP_002961469_1].
- H+ + NADH + Trans-3-cis-5-dodecenoyl-[acyl-carrier protein] => Cis-dodec-5-enoyl-[acyl-carrier protein] (n-C12:1) + NAD+ in the cytosol. Enoyl-[acyl-carrier-protein] reductase (NADH) (n-C12:1) (EC 1.3.1.9), encoded by fabK [WP_019781549_1].
- Cis-dodec-5-enoyl-[acyl-carrier protein] (n-C12:1) + H+ + Malonyl-[acyl-carrier protein] => 3-oxo-cis-myristol-7-eoyl-[acyl-carrier protein] + Acyl carrier protein + CO2 in the cytosol. 3-oxoacyl-[acyl-carrier-protein] synthase (n-C14:1) (EC 2.3.1.41), encoded by DK181_RS09555 [WP_019781548_1] or fabF [WP_021674281_1].
- 3-oxo-cis-myristol-7-eoyl-[acyl-carrier protein] + H+ + NADPH => (R)-3-hydroxy-cis-myristol-7-eoyl-[acyl-carrier protein] + NADP+ in the cytosol. 3-oxoacyl-[acyl-carrier-protein] reductase (n-C14:1) (EC 1.1.1.100), encoded by fabG [WP_002960837_1] or fabG [WP_002961466_1] or DK181_RS09975 [WP_002961706_1] or DK181_RS06900 [WP_019781377_1].
- (R)-3-hydroxy-cis-myristol-7-eoyl-[acyl-carrier protein] => H2O + Trans-3-cis-7-myristoleoyl-[acyl-carrier protein] in the cytosol. 3-hydroxyacyl-[acyl-carrier-protein] dehydratase (n-C14:1) (EC 4.2.1.61), encoded by fabZ [WP_002961469_1].
- H+ + NADH + Trans-3-cis-7-myristoleoyl-[acyl-carrier protein] => NAD+ + Cis-tetradec-7-enoyl-[acyl-carrier protein] (n-C14:1) in the cytosol. Enoyl-[acyl-carrier-protein] reductase (NADH) (n-C14:1) (EC 1.3.1.9), encoded by fabK [WP_019781549_1].
- H2O + Octanoyl-ACP (n-C8:0ACP) => Acyl carrier protein + H+ + Octanoate (n-C8:0) in the cytosol. Fatty-acyl-ACP hydrolase (EC 3.1.2.21), no gene assigned.
- 2 D-Alanine + ATP <=> ADP + D-Alanyl-D-alanine + H+ + Phosphate in the cytosol. D-alanine-D-alanine ligase (reversible) (EC 6.3.2.4), encoded by DK181_RS03450 [WP_028798376_1].
- D-Alanyl-D-alanine + ATP + UDP-N-acetylmuramoyl-L-alanyl-D-gamma-glutamyl-meso-2,6-diaminopimelate => ADP + H+ + Phosphate + UDP-N-acetylmuramoyl-L-alanyl-D-glutamyl-meso-2,6-diaminopimeloyl-D-alanyl-D-alanine in the cytosol. UDP-N-acetylmuramoyl-L-alanyl-D-glutamyl-meso-2,6-diaminopimeloyl-D-alanyl-D-alanine synthetase (EC 6.3.2.10), encoded by DK181_RS03465 [WP_002960446_1].
- Undecaprenyl phosphate + UDP-N-acetylmuramoyl-L-alanyl-D-glutamyl-meso-2,6-diaminopimeloyl-D-alanyl-D-alanine => Undecaprenyl-diphospho-N-acetylmuramoyl-L-alanyl-D-glutamyl-meso-2,6-diaminopimeloyl-D-alanyl-D-alanine + UMP in the cytosol. Phospho-N-acetylmuramoyl-pentapeptide-transferase (meso-2,6-diaminopimelate) (EC 2.7.8.13), encoded by mraY [WP_002961782_1].
- UDP-N-acetyl-D-glucosamine + Undecaprenyl-diphospho-N-acetylmuramoyl-L-alanyl-D-glutamyl-meso-2,6-diaminopimeloyl-D-alanyl-D-alanine => H+ + Undecaprenyl-diphospho-N-acetylmuramoyl-(N-acetylglucosamine)-L-ala-D-glu-meso-2,6-diaminopimeloyl-D-ala-D-ala + UDP in the cytosol. UDP-N-acetylglucosamine-N-acetylmuramyl-(pentapeptide)pyrophosphoryl-undecaprenol N-acetylglucosamine transferase (EC 2.4.1.227), encoded by DK181_RS03185 [WP_002959458_1].
- ATP [cytosol] + CoA [cytosol] + H+ [periplasm] + Tetradecenoate (n-C14:1) [periplasm] => AMP [cytosol] + H+ [cytosol] + Diphosphate [cytosol] + Tetradecenoyl-CoA (n-C14:1CoA) [cytosol]. Fatty-acid-CoA ligase (tetradecenoate transport via vectoral Co-A coupling), no gene assigned.
- H2O + Tetradecenoyl-CoA (n-C14:1CoA) => CoA + H+ + Tetradecenoate (n-C14:1) in the cytosol. Fatty-acid-CoA thioesterase (tetradecenoate), no gene assigned.
- ATP [cytosol] + CoA [cytosol] + H+ [periplasm] + Hexadecenoate (n-C16:1) [periplasm] => AMP [cytosol] + H+ [cytosol] + Hexadecenoyl-CoA (n-C16:1CoA) [cytosol] + Diphosphate [cytosol]. Fatty-acid-CoA ligase (hexadecenoate transport via vectoral Co-A coupling), no gene assigned.
- H2O + Hexadecenoyl-CoA (n-C16:1CoA) => CoA + H+ + Hexadecenoate (n-C16:1) in the cytosol. Fatty-acid-CoA thioesterase (hexadecenoate), no gene assigned.
- Acetyl-CoA + D-Glucosamine 1-phosphate => N-Acetyl-D-glucosamine 1-phosphate + CoA + H+ in the cytosol. Glucosamine-1-phosphate N-acetyltransferase (EC 2.3.1.157), encoded by glmU [WP_002959824_1].
- N-Acetyl-D-glucosamine 1-phosphate + H+ + UTP => Diphosphate + UDP-N-acetyl-D-glucosamine in the cytosol. UDP-N-acetylglucosamine diphosphorylase (EC 2.7.7.23), encoded by glmU [WP_002959824_1].
- Phosphoenolpyruvate + UDP-N-acetyl-D-glucosamine => Phosphate + UDP-N-acetyl-3-O-(1-carboxyvinyl)-D-glucosamine in the cytosol. UDP-N-acetylglucosamine 1-carboxyvinyltransferase (EC 2.5.1.7), encoded by DK181_RS06010 [WP_002961982_1] or murA [WP_002963079_1].
- H+ + NADPH + UDP-N-acetyl-3-O-(1-carboxyvinyl)-D-glucosamine => NADP+ + UDP-N-acetylmuramate in the cytosol. UDP-N-acetylenolpyruvoylglucosamine reductase (EC 1.3.1.98), encoded by murB [WP_028798395_1].
- L-Alanine + ATP + UDP-N-acetylmuramate => ADP + H+ + Phosphate + UDP-N-acetylmuramoyl-L-alanine in the cytosol. UDP-N-acetylmuramoyl-L-alanine synthetase (EC 6.3.2.8), encoded by murC [WP_002959097_1].
- ATP + D-Glutamate + UDP-N-acetylmuramoyl-L-alanine => ADP + H+ + Phosphate + UDP-N-acetylmuramoyl-L-alanyl-D-glutamate in the cytosol. UDP-N-acetylmuramoyl-L-alanyl-D-glutamate synthetase (EC 6.3.2.9), encoded by murD [WP_002959459_1].
- Meso-2,6-Diaminoheptanedioate + ATP + UDP-N-acetylmuramoyl-L-alanyl-D-glutamate => ADP + H+ + Phosphate + UDP-N-acetylmuramoyl-L-alanyl-D-gamma-glutamyl-meso-2,6-diaminopimelate in the cytosol. UDP-N-acetylmuramoyl-L-alanyl-D-glutamyl-meso-2,6-diaminopimelate synthetase (EC 6.3.2.13), encoded by DK181_RS08665 [WP_002960346_1] or murT [WP_021673752_1].
- CTP + D-Glucose 1-phosphate + H+ <=> Diphosphate + CDP-glucose in the cytosol. Alpha-D-glucose cytidylyltransferase (EC 2.7.7.33), no gene assigned.
- CDP-glucose => H2O + CDP-4-dehydro-6-deoxy-D-glucose in the cytosol. CDP glucose 4 6 dehydratase (EC 4.2.1.45), no gene assigned.
- H+ + NADH + CDP-4-dehydro-6-deoxy-D-glucose => H2O + NAD+ + CDP-4-dehydro-3-6-dideoxy-D-glucose in the cytosol. CDP 4 dehydro 6 deoxyglucose reductase, no gene assigned.
- H+ + NADH + CDP-4-dehydro-3-6-dideoxy-D-glucose => NAD+ + CDP-abequose in the cytosol. CDP abequose synthase, no gene assigned.
- CDP-abequose + Undecaprenyl diphosphate galactose-rhamnose-mannose => CDP + H+ + Undecaprenyl diphosphate galactose-rhamnose-mannose-abequose in the cytosol. Abequosyl transferase, no gene assigned.
- Acetyl-CoA + Undecaprenyl diphosphate galactose-rhamnose-mannose-abequose => CoA + Undecaprenyl diphosphate galactose-rhamnose-mannose-abequose-acetyl in the cytosol. O-antigen Acetyl-Transferase, no gene assigned.
- DTTP + D-Glucose 1-phosphate + H+ => DTDPglucose + Diphosphate in the cytosol. Glucose-1-phosphate thymidylyltransferase (EC 2.7.7.24), encoded by DK181_RS03690 [WP_002960780_1] or rfbA [WP_002963260_1].
- DTDPglucose => DTDP-4-dehydro-6-deoxy-D-glucose + H2O in the cytosol. DTDPglucose 4,6-dehydratase (EC 4.2.1.46), encoded by rfbB [WP_019769581_1] or DK181_RS03695 [WP_019775420_1].
- DTDP-4-dehydro-6-deoxy-D-glucose => DTDP-4-dehydro-6-deoxy-L-mannose in the cytosol. DTDP-4-dehydrorhamnose 3,5-epimerase (EC 5.1.3.13), encoded by DK181_RS06755 [WP_002963259_1].
- DTDP-4-dehydro-6-deoxy-L-mannose + H+ + NADPH => DTDP-L-rhamnose + NADP+ in the cytosol. DTDP-4-dehydrorhamnose reductase (EC 1.1.1.133), encoded by rfbD [WP_002960775_1].
- DTDP-L-rhamnose + Undecaprenyl diphosphate galactose => DTDP + H+ + Undecaprenyl diphosphate galactose-rhamnose in the cytosol. Rhamnosyl transferase, no gene assigned.
- GDP-D-mannose + Undecaprenyl diphosphate galactose-rhamnose => GDP + H+ + Undecaprenyl diphosphate galactose-rhamnose-mannose in the cytosol. Mannosyl transferase, no gene assigned.
- D-Glucose 1-phosphate + H+ + UTP => Diphosphate + UDPglucose in the cytosol. UTP-glucose-1-phosphate uridylyltransferase (irreversible) (EC 2.7.7.9), encoded by galU [WP_002961687_1].
- D-Fructose 6-phosphate + L-Glutamine => D-Glucosamine 6-phosphate + L-Glutamate in the cytosol. Glutamine-fructose-6-phosphate transaminase (EC 2.6.1.16), encoded by glmS [WP_019768828_1].
- D-Glucosamine 1-phosphate <=> D-Glucosamine 6-phosphate in the cytosol. Phosphoglucosamine mutase (EC 5.4.2.10), encoded by glmM [WP_002960166_1].
- D-Glutamate <=> L-Glutamate in the cytosol. Glutamate racemase (EC 5.1.1.3), encoded by racE [WP_002963289_1].
- GDP + H+ + D-Mannose 1-phosphate => GDP-D-mannose + Phosphate in the cytosol. Mannose-1-phosphate guanylyltransferase (GDP) (EC 2.7.7.22), no gene assigned.
- H2O + Two linked disacharide pentapeptide and tripeptide murein units (uncrosslinked, middle of chain) => D-Alanine + Two linked disacharide tetrapeptide and tripeptide murein units (uncrosslinked, middle of chain) in the extracellular space. Murein D,D-carboxypeptidase (murein5p3p) (periplasm) (EC 3.4.16.4), encoded by pbp3 [WP_002959876_1].
- 2 Undecaprenyl-diphospho-N-acetylmuramoyl-(N-acetylglucosamine)-L-ala-D-glu-meso-2,6-diaminopimeloyl-D-ala-D-ala => 2 H+ + Two linked disacharide pentapeptide murein units (uncrosslinked, middle of chain) + 2 Undecaprenyl diphosphate in the extracellular space. Murein polymerizing transglycosylase, encoded by pbp2a [WP_002961821_1].
- Two linked disacharide pentapeptide murein units (uncrosslinked, middle of chain) => D-Alanine + Two disacharide linked murein units, pentapeptide crosslinked tetrapeptide (A2pm->D-ala) (middle of chain) in the extracellular space. Murein crosslinking transpeptidase 1A:(A2pm->D-ala) (periplasm), encoded by pbp2a [WP_002961821_1].
- H2O + Two disacharide linked murein units, pentapeptide crosslinked tetrapeptide (A2pm->D-ala) (middle of chain) => D-Alanine + Two disacharide linked murein units, tetrapeptide corsslinked tetrapeptide (A2pm->D-ala) (middle of chain) in the extracellular space. Murein D,D-carboxypeptidase (murein5px4p) (periplasm) (EC 3.4.16.4), encoded by pbp3 [WP_002959876_1].
- Two linked disacharide pentapeptide murein units (uncrosslinked, middle of chain) => D-Alanyl-D-alanine + Two disacharide linked murein units, pentapeptide corsslinked tripeptide (A2pm->A2pm) (middle of chain) in the extracellular space. Murein crosslinking transpeptidase 1B:(A2pm->A2pm) (periplasm), encoded by pbp2a [WP_002961821_1].
- H2O + Two linked disacharide pentapeptide murein units (uncrosslinked, middle of chain) => D-Alanine + Two linked disacharide pentapeptide and tetrapeptide murein units (uncrosslinked, middle of chain) in the extracellular space. Murein D,D-carboxypeptidase (murein5p5p) (periplasm) (EC 3.4.16.4), encoded by pbp3 [WP_002959876_1].
- H2O + Two linked disacharide pentapeptide and tetrapeptide murein units (uncrosslinked, middle of chain) => D-Alanine + Two linked disacharide tetrapeptide murein units (uncrosslinked, middle of chain) in the extracellular space. Murein D,D-carboxypeptidase (murein5p4p) (periplasm) (EC 3.4.16.4), encoded by pbp3 [WP_002959876_1].
- Two linked disacharide pentapeptide murein units (uncrosslinked, middle of chain) + Undecaprenyl-diphospho-N-acetylmuramoyl-(N-acetylglucosamine)-L-ala-D-glu-meso-2,6-diaminopimeloyl-D-ala-D-ala => H+ + Three linked disacharide pentapeptide murein units (uncrosslinked, middle of chain) + Undecaprenyl diphosphate in the extracellular space. Murein polymerizing transglycosylase 2 (three linked units), encoded by pbp2a [WP_002961821_1].
- Three linked disacharide pentapeptide murein units (uncrosslinked, middle of chain) => 2 D-Alanine + Three disacharide linked murein units (pentapeptide crosslinked tetrapeptide (A2pm->D-ala) tetrapeptide corsslinked tetrapeptide (A2pm->D-ala)) (middle of chain) in the extracellular space. Murein crosslinking transpeptidase 1A:(A2pm->D-ala) (periplasm), encoded by pbp2a [WP_002961821_1].
- H2O + Three disacharide linked murein units (pentapeptide crosslinked tetrapeptide (A2pm->D-ala) tetrapeptide corsslinked tetrapeptide (A2pm->D-ala)) (middle of chain) => D-Alanine + Three disacharide linked murein units (tetrapeptide crosslinked tetrapeptide (A2pm->D-ala) & tetrapeptide corsslinked tetrapeptide (A2pm->D-ala)) (middle of chain) in the extracellular space. Murein D,D-carboxypeptidase (murein5px4px4p) (periplasm) (EC 3.4.16.4), encoded by pbp3 [WP_002959876_1].
- H2O + Undecaprenyl diphosphate => H+ + Phosphate + Undecaprenyl phosphate in the extracellular space. Undecaprenyl-diphosphatase (periplasm), encoded by DK181_RS01220 [WP_002962906_1].
- H2O + Undecaprenyl diphosphate => H+ + Phosphate + Undecaprenyl phosphate in the cytosol. Undecaprenyl-diphosphatase, encoded by DK181_RS01220 [WP_002962906_1].
- 2 H+ + Undecaprenyl phosphate + UDPgalactose => UMP + Undecaprenyl diphosphate galactose in the cytosol. Undecaprenol-phosphate galactosephosphotransferase, no gene assigned.